De Novo Triacylglycerol Biosynthesis TG(14:0/22:5(7Z,10Z,13Z,16Z,19Z)/24:1(15Z)) (SMP0064330, PW065340)

Organism: Mus musculus
Category: Metabolic
Propagated by homology from PW017758

Summary:
A triglyceride (TG, triacylglycerol, TAG, or triacylglyceride) is an ester derived from glycerol and three fatty acids. Triglycerides are the main constituents of body fat in humans and other animals, as well as vegetable fat. They are also present in the blood to enable the bidirectional transference of adipose fat and blood glucose from the liver, and are a major component of human skin oils (Wikipedia). De novo biosynthesis of triglycerides is also known as the phosphatidic acid pathway, and it is mainly associated with the liver and adipose tissue. All membrane-localized enzymes are coloured dark green in the image. First, dihydroxyacetone phosphate (or glycerone phosphate) from glycolysis is used by the cytosolic enzyme glycerol-3-phosphate dehydrogenase [NAD(+)] to synthesize sn-glycerol 3-phosphate. Second, the mitochondrial outer membrane enzyme glycerol-3-phosphate acyltransferase esterifies an acyl-group to the sn-1 position of sn-glycerol 3-phosphate to form 1-acyl-sn-glycerol 3-phosphate (lysophosphatidic acid or LPA). The next three steps are localized to the endoplasmic reticulum membrane. The enzyme 1-acyl-sn-glycerol-3-phosphate acyltransferase converts LPA into phosphatidic acid (1,2-diacyl-sn-glycerol 3-phosphate) by esterifying an acyl-group to the sn-2 position of the glycerol backbone. Next, magnesium-dependent phosphatidate phosphatase catalyzes the conversion of phosphatidic acid into diacylglycerol. Last, the enzyme diacylglycerol O-acyltransferase synthesizes triacylglycerol from diacylglycerol and a fatty acyl-CoA.

Reactions:
1. NADH + Dihydroxyacetone phosphate + Hydrogen Ion => NAD + Glycerol 3-phosphate; catalysed by Glycerol-3-phosphate dehydrogenase [NAD(+)], cytoplasmic (Gpd1)
2. Tetradecanoyl-CoA + Glycerol 3-phosphate => Coenzyme A + LPA(14:0/0:0); catalysed by Glycerol-3-phosphate acyltransferase 1, mitochondrial (Gpam)
3. Transport: LPA(14:0/0:0) [Mitochondrial Outer Membrane] => LPA(14:0/0:0) [Endoplasmic Reticulum Membrane]
4. Clupanodonoyl-CoA + LPA(14:0/0:0) => Coenzyme A + PA(14:0/22:5(7Z,10Z,13Z,16Z,19Z)); catalysed by 1-acyl-sn-glycerol-3-phosphate acyltransferase beta (Agpat2)
5. Water + PA(14:0/22:5(7Z,10Z,13Z,16Z,19Z)) => DG(14:0/22:5(7Z,10Z,13Z,16Z,19Z)/0:0) + Phosphate; catalysed by Phosphatidate phosphatase LPIN1 (Lpin1)
6. Nervonoyl-CoA + DG(14:0/22:5(7Z,10Z,13Z,16Z,19Z)/0:0) => Coenzyme A + TG(14:0/22:5(7Z,10Z,13Z,16Z,19Z)/24:1(15Z)); catalysed by Diacylglycerol O-acyltransferase 1 (Dgat1)

Linked pathways:
Glycolysis via Dihydroxyacetone phosphate

Proteins:
Diacylglycerol O-acyltransferase 1 (Dgat1, Q9Z2A7); Glycerol-3-phosphate acyltransferase 1, mitochondrial (Gpam, Q61586); Phosphatidate phosphatase LPIN1 (Lpin1, Q91ZP3); 1-acyl-sn-glycerol-3-phosphate acyltransferase beta (Agpat2, Q8K3K7); Glycerol-3-phosphate dehydrogenase [NAD(+)], cytoplasmic (Gpd1, P13707)

Metabolites:
Clupanodonoyl-CoA; Coenzyme A; DG(14:0/22:5(7Z,10Z,13Z,16Z,19Z)/0:0); Dihydroxyacetone phosphate; Glycerol 3-phosphate; Hydrogen Ion; LPA(14:0/0:0); NAD; NADH; Nervonoyl-CoA; PA(14:0/22:5(7Z,10Z,13Z,16Z,19Z)); Phosphate; TG(14:0/22:5(7Z,10Z,13Z,16Z,19Z)/24:1(15Z)); Tetradecanoyl-CoA; Water

References:
PMID 8944226